AGORA2 Erysipelotrichaceae nov ERR1022369: CoA synthesis
Organism: Erysipelotrichaceae nov ERR1022369
8 reactions and 7 genes.

1. acyl-carrier protein synthase (ACPS1), EC 2.7.8.7
   apoprotein + CoA => acyl carrier protein + H+ + adenosine 3,5-bismonophosphate(4-)  (cytosol)
   Genes: ERR1022369.contigs.RAST.CDS.3341

2. 2 dehydropantoate 2 reductase (DPRr), EC 1.1.1.169
   2-Dehydropantoate + H+ + NADPH <=> NADP+ + (R)-Pantoate  (cytosol)
   Genes: ERR1022369.contigs.RAST.CDS.300 or ERR1022369.contigs.RAST.CDS.2812

3. Pantothenate Kinase (PNTK), EC 2.7.1.33
   ATP + (R)-Pantothenate => D-4-Phosphopantothenate + ADP + H+  (cytosol)
   Genes: ERR1022369.contigs.RAST.CDS.3365

4. Phosphopantothenate-Cysteine Ligase (PPNCL3), EC 6.3.2.-, 6.3.2.5
   D-4-Phosphopantothenate + ATP + L-cysteine => N-((R)-4-Phosphopantothenoyl)-L-cysteine + AMP + H+ + Diphosphate  (cytosol)
   Genes: ERR1022369.contigs.RAST.CDS.3364

5. Phosphopantothenoylcysteine Decarboxylase (PPCDC), EC 4.1.1.36
   N-((R)-4-Phosphopantothenoyl)-L-cysteine + H+ => CO2 + Pantetheine 4-phosphate  (cytosol)
   Genes: ERR1022369.contigs.RAST.CDS.3364 and ERR1022369.contigs.RAST.CDS.3364

6. Phosphopantetheine Adenylyltransferase (Ec 2.7.7.3) (PTPAT)
   ATP + H+ + Pantetheine 4-phosphate => Dephospho-CoA + Diphosphate  (cytosol)
   Genes: ERR1022369.contigs.RAST.CDS.2348

7. Dephospho Coenzyme A Kinase (DPCOAK), EC 2.7.1.24
   ATP + Dephospho-CoA => ADP + CoA + H+  (cytosol)
   Genes: ERR1022369.contigs.RAST.CDS.3993

8. (R)-4-Phosphopantothenate:L-Cysteine Ligase Ec:6.3.2.5 (r0671)
   D-4-Phosphopantothenate + CTP + L-cysteine => N-((R)-4-Phosphopantothenoyl)-L-cysteine + CMP + H+ + Diphosphate  (cytosol)
   Genes: ERR1022369.contigs.RAST.CDS.3364